Cardiolipin Biosynthesis CL(20:5(5Z,8Z,11Z,14Z,17Z)/16:1(9Z)/20:3(11Z,14Z,17Z)/22:5(7Z,10Z,13Z,16Z,19Z)) (SMP0316710)

Organism: Mus musculus
Category: Metabolite Pathway / Metabolic

Summary
Cardiolipin (CL) is an important component of the inner mitochondrial membrane where it constitutes about 20% of the total lipid composition. It is essential for the optimal function of numerous enzymes that are involved in mitochondrial energy metabolism (Wikipedia). Cardiolipin biosynthesis occurs mainly in the mitochondria, but there also exists an alternative synthesis route for CDP-diacylglycerol that takes place in the endoplasmic reticulum. This second route may supplement this pathway. All membrane-localized enzymes are coloured dark green in the image. First, dihydroxyacetone phosphate (or glycerone phosphate) from glycolysis is used by the cytosolic enzyme glycerol-3-phosphate dehydrogenase [NAD(+)] to synthesize sn-glycerol 3-phosphate. Second, the mitochondrial outer membrane enzyme glycerol-3-phosphate acyltransferase esterifies an acyl-group to the sn-1 position of sn-glycerol 3-phosphate to form 1-acyl-sn-glycerol 3-phosphate (lysophosphatidic acid or LPA). Third, the enzyme 1-acyl-sn-glycerol-3-phosphate acyltransferase converts LPA into phosphatidic acid (PA or 1,2-diacyl-sn-glycerol 3-phosphate) by esterifying an acyl-group to the sn-2 position of the glycerol backbone. PA is then transferred to the inner mitochondrial membrane to continue cardiolipin synthesis. Fourth, magnesium-dependent phosphatidate cytidylyltransferase catalyzes the conversion of PA into CDP-diacylglycerol. Fifth, CDP-diacylglycerol--glycerol-3-phosphate 3-phosphatidyltransferase synthesizes phosphatidylglycerophosphate (PGP). Sixth, phosphatidylglycerophosphatase and protein-tyrosine phosphatase dephosphorylates PGP to form phosphatidylglycerol (PG). Last, cardiolipin synthase catalyzes the synthesis of cardiolipin by transferring a phosphatidyl group from a second CDP-diacylglycerol to PG. It requires a divalent metal cation cofactor.

Reactions among these elements
1. Dihydroxyacetone phosphate + NADH => Glycerol 3-phosphate + NAD; catalysed by Glycerol-3-phosphate dehydrogenase [NAD(+)], cytoplasmic (Gpd1)
2. Eicosapentaenoyl-CoA + Glycerol 3-phosphate => Coenzyme A + LysoPA(20:5(5Z,8Z,11Z,14Z,17Z)/0:0); catalysed by Glycerol-3-phosphate acyltransferase (Gpam)

Proteins
Glycerol-3-phosphate dehydrogenase [NAD(+)], cytoplasmic (Gpd1, P13707); Glycerol-3-phosphate dehydrogenase [NAD(+)], cytoplasmic (Gpd1, Q5DTS5); 1-Acyl-sn-glycerol-3-phosphate acyltransferase epsilon (Agpat5, Q9D1E8); 1-acyl-sn-glycerol-3-phosphate acyltransferase epsilon (Agpat5, Q8CGN6); Phosphatidate cytidylyltransferase 2 (Cds2, Q99L43); Phosphatidate cytidylyltransferase 2 (Cds2, Q6NSU1); CDP-diacylglycerol--glycerol-3-phosphate 3-phosphatidyltransferase, mitochondrial (Pgs1, Q8BHF7); CDP-diacylglycerol--glycerol-3-phosphate 3-phosphatidyltransferase, mitochondrial (Pgs1, Q8R4R7); Phosphatidylglycerophosphatase and protein-tyrosine phosphatase 1 (Ptpmt1, Q66GT5); Phosphatidylglycerophosphatase and protein-tyrosine phosphatase 1 (Ptpmt1, Q9D622); Glycerol-3-phosphate acyltransferase; Cardiolipin synthase

Genes in the diagram
Gpam, Crls1

Metabolites
Coenzyme A; Cytidine monophosphate; Cytidine triphosphate; Dihydroxyacetone phosphate; Eicosapentaenoyl-CoA; Glycerol 3-phosphate; Hydrogen Ion; LysoPA(20:5(5Z,8Z,11Z,14Z,17Z)/0:0); NAD; NADH; PA(20:5(5Z,8Z,11Z,14Z,17Z)/16:1(9Z)); Palmitoleyl-CoA; PG(16:0/16:0); Phosphate; Pyrophosphate; Water

References
PMID 3027100, PMID 3755721, PMID 3015943, PMID 1721057, PMID 16682971, PMID 16141072